Gut microbiome atlas model msp_0098: Folate biosynthesis
Organism: Parabacteroides gordonii (metagenomic species pangenome msp_0098)
14 reactions.
The model file names no subsystems; reactions are grouped by the subsystem or pathway that their identifiers have in BiGG, VMH, KEGG or MetaCyc, so a group may be only a fragment of its pathway.

reaction | equation | compartment | EC | gene rule | PMID
rxn00302: GTP 7,8-8,9-dihydrolase | H2O + GTP → Formamidopyrimidine nucleoside triphosphate | cytosol | 3.5.4.16 | - | -
rxn03419: Formamidopyrimidine nucleoside triphosphate 7,8-8,9-dihydrolase | H2O + Formamidopyrimidine nucleoside triphosphate ⇌ Formate + H+ + 2,5-Diaminopyrimidine nucleoside triphosphate | cytosol | 3.5.4.16 | - | -
rxn03421: GTP 7,8-8,9-dihydrolase | 2,5-Diaminopyrimidine nucleoside triphosphate ⇌ 2,5-Diamino-6-(5'-triphosphoryl-3',4'-trihydroxy-2'-oxopentyl)- amino-4-oxopyrimidine | cytosol | 3.5.4.16, 6.-.-.- | - | -
rxn03174: 2-Amino-4-hydroxy-6-(erythro-1,2,3-trihydroxypropyl) | 2,5-Diamino-6-(5'-triphosphoryl-3',4'-trihydroxy-2'-oxopentyl)- amino-4-oxopyrimidine → H2O + 7,8-Dihydroneopterin 3'-triphosphate | cytosol | 3.5.4.16 | - | -
rxn02986: 2-Amino-4-hydroxy-6-(erythro-1,2,3-trihydroxypropyl) | 7,8-Dihydroneopterin 3'-triphosphate ⇌ H+ + Triphosphate + 6-Pyruvoyltetrahydropterin | cytosol | 4.2.3.12 | - | -
rxn03167: 2-Amino-4-hydroxy-6-(erythro-1,2,3-trihydroxypropyl) | 3 H2O + 7,8-Dihydroneopterin 3'-triphosphate → 3 Phosphate + 3 H+ + Dihydroneopterin | cytosol | 3.1.3.1 | - | -
rxn02504: 2-Amino-4-hydroxy-6-(D-erythro-1,2,3-trihydroxypropyl)-7,8- | Dihydroneopterin ⇌ Glycolaldehyde + 6-hydroxymethyl dihydropterin | cytosol | 4.1.2.25 | - | -
rxn02200: 2-Amino-4-hydroxy-6-hydroxymethyl-7,8-dihydropteridine:4- | ABEE + 6-hydroxymethyl dihydropterin → H2O + Dihydropteroate | cytosol | 2.5.1.15 | - | -
rxn01603: 7,8-dihydropteroate:L-glutamate ligase (ADP-forming) | ATP + L-Glutamate + Dihydropteroate → ADP + Phosphate + H+ + Dihydrofolate | cytosol | 6.3.2.12, 6.3.2.17 | - | -
rxn02503: ATP:2-amino-4-hydroxy-6-hydroxymethyl-7,8-dihydropteridine | ATP + 6-hydroxymethyl dihydropterin → AMP + 2-Amino-4-hydroxy-6-hydroxymethyl-7-8-dihydropteridinediphosphate | cytosol | 2.7.6.3 | - | -
rxn02201: 2-Amino-4-hydroxy-6-hydroxymethyl-7,8-dihydropteridine- | ABEE + 2-Amino-4-hydroxy-6-hydroxymethyl-7-8-dihydropteridinediphosphate → PPi + Dihydropteroate | cytosol | 2.5.1.15 | - | -
rxn01257: chorismate:L-glutamine aminotransferase | L-Glutamine + Chorismate → L-Glutamate + ADC | cytosol | 2.6.1.85 | - | -
rxn00689: Tetrahydrofolate:L-glutamate gamma-ligase (ADP-forming) | ATP + L-Glutamate + Tetrahydrofolate → ADP + Phosphate + H+ + THF-L-glutamate | cytosol | 6.3.2.17 | - | -
rxn03841: 4-amino-4-deoxychorismate pyruvate-lyase | ADC → Pyruvate + H+ + ABEE | cytosol | 4.1.3.38 | - | -